Path2Models BMID000000141985: Reactions with no subsystem (part 3 of 4)
Organism: Actinobacillus pleuropneumoniae serotype 3 (strain JL03)
575 reactions and 387 genes.

reaction | equation | compartment | EC | gene rule | PMID
MNXR63284_i | H(+) + NADPH + acetoacetyl-CoA ⇌ (R)-3-hydroxybutanoyl-CoA(4-) + NADP(+) | intracellular | 1.1.1.36 | MetaCyc_GIX7_2090_MONOMER | -
MNXR60400_i: NADPH:quinone oxidoreductase | H(+) + a quinone + NADPH ⇌ a quinol + NADP(+) | intracellular | 1.6.5.10, 1.6.5.2 | MetaCyc_GIX7_1211_MONOMER | -
MNXR37177_i | a quinone + (S)-malate ⇌ a quinol + oxaloacetate | intracellular | 1.1.5.4 | MetaCyc_GIX7_1316_MONOMER or MetaCyc_GIX7_1465_MONOMER or MetaCyc_GIX7_1639_MONOMER or MetaCyc_GIX7_1640_MONOMER | -
MNXR62608_i | CO(2) + phosphoenolpyruvate + IDP ⇌ ITP(3-) + oxaloacetate | intracellular | 4.1.1.32 | MetaCyc_GIX7_359_MONOMER or MetaCyc_GIX7_799_MONOMER | -
MNXR6776_i | oxaloacetate + phosphate ⇌ bicarbonate + phosphoenolpyruvate | intracellular | 4.1.1.31 | MetaCyc_GIX7_359_MONOMER | -
MNXR1539_i: Phosphoenolpyruvate:glycerone phosphotransferase | pyruvate + glycerone phosphate ⇌ glycerone + phosphoenolpyruvate | intracellular | 2.7.1.121 | MetaCyc_GIX7_87_MONOMER or MetaCyc_GIX7_88_MONOMER | -
MNXR61613_i | pyruvate + 3'-phospho-L-histidine ⇌ a [protein]-L-histidine + phosphoenolpyruvate | intracellular | 2.7.3.9 | MetaCyc_GIX7_1344_MONOMER | -
MNXR62581_i | H(+) + plastoquinone-9 + NADPH ⇌ plastoquinol-9 + NADP(+) | intracellular | 1.6.5.2 | - | -
MNXR22677_i | H(+) + N-acetyl-L-2-aminoadipate 6-phosphate + NADPH ⇌ N-acetyl-L-2-aminoadipate semialdehyde + NADP(+) + phosphate | intracellular | - | MetaCyc_GIX7_252_MONOMER | -
MNXR5632_i | H(+) + oxalatosuccinate(3-) + NADPH ⇌ D-threo-isocitrate(3-) + NADP(+) | intracellular | 1.1.1.-, 1.1.1.42 | - | -
MNXR3069_i | D-threo-isocitrate(3-) + NADP(+) ⇌ CO(2) + 2-oxoglutarate + NADPH | intracellular | 1.1.1.42 | MetaCyc_GIX7_459_MONOMER | -
MNXR33700_i: dTDP-4-amino-4,6-dideoxy-D-galactose:2-oxoglutarate aminotransferase | dTDP-4-amino-4,6-dideoxy-D-galactose + 2-oxoglutarate ⇌ dTDP-4-dehydro-6-deoxy-alpha-D-glucose + L-glutamate | intracellular | 2.6.1.-, 2.6.1.59 | MetaCyc_GIX7_1611_MONOMER | -
MNXR37935_i | a 5,10-methylene-tetrahydrofolate + ATP + L-glutamate ⇌ a 5,10-methylene-tetrahydrofolate + ADP + phosphate | intracellular | 6.3.2.17 | MetaCyc_GIX7_621_MONOMER | -
MNXR37108_i | a tetrahydrofolate-glutamate + ATP + L-glutamate ⇌ a tetrahydrofolate-glutamate + ADP + phosphate | intracellular | 6.3.2.17 | MetaCyc_GIX7_621_MONOMER | -
MNXR38010_i | ATP + alpha-N-peptidyl-L-glutamate + L-glutamate ⇌ a [protein] α-L-glu-α-L-glu + ADP + phosphate | intracellular | 6.3.2.- | MetaCyc_GIX7_513_MONOMER | -
MNXR9562_i: 2-oxoglutarate:oxygen oxidoreductase (decarboxylating, ethylene-forming) | 2 H(+) + 2-oxoglutarate + dioxygen ⇌ 3 CO(2) + H2O + ethene | intracellular | 1.13.12.19 | - | -
MNXR61463_i | H(+) + 3-methyl-2-oxobutanoate + an [apo BCAA dehydrogenase E2 protein] N6-lipoyl-L-lysine ⇌ an [apo BCAA dehydrogenase E2 protein] N6-S-[2-methylpropanoyl]dihydrolipoyl-L-lysine + CO(2) | intracellular | 1.2.4.4 | - | -
MNXR19382_i | isobutyryl-CoA + an [apo BCAA dehydrogenase E2 protein] N6-dihydrolipoyl-L-lysine ⇌ an [apo BCAA dehydrogenase E2 protein] N6-S-[2-methylpropanoyl]dihydrolipoyl-L-lysine + CoA | intracellular | 2.3.1.168 | - | -
MNXR63219_i | H(+) + a 2(R)-hydroperoxy fatty acid ⇌ CO(2) + H2O + fatty aldehyde | intracellular | - | - | -
MNXR61836_i | H(+) + glycine + succinyl-CoA ⇌ CoA + CO(2) + 5-aminolevulinate | intracellular | 2.3.1.37 | MetaCyc_GIX7_948_MONOMER | -
MNXR22886_i | H(+) + 3-methyl-2-oxobutanoate ⇌ CO(2) + isobutyraldehyde | intracellular | 4.1.1.72 | MetaCyc_GIX7_721_MONOMER | -
MNXR22038_i | H(+) + a reduced hydrogenase 3 + CO(2) ⇌ an oxidized hydrogenase 3 + formate | intracellular | - | MetaCyc_GIX7_899_MONOMER or MetaCyc_GIX7_900_MONOMER or MetaCyc_GIX7_901_MONOMER or MetaCyc_GIX7_902_MONOMER | -
MNXR62576_i | 2 H(+) + a reduced hydrogenase 3 ⇌ an oxidized hydrogenase 3 + H2 | intracellular | - | MetaCyc_GIX7_1356_MONOMER or MetaCyc_GIX7_1357_MONOMER or MetaCyc_GIX7_1358_MONOMER or MetaCyc_GIX7_1359_MONOMER | -
MNXR7342_i: Formyl-L-methionyl peptide amidohydrolase | H2O + formyl-L-methionyl peptide ⇌ H(+) + formate + methionyl peptide | intracellular | 3.5.1.88 | MetaCyc_GIX7_1783_MONOMER | -
MNXR62231_i | 2-Hydroxymuconate semialdehyde + CO(2) ⇌ H(+) + H(+) + 2-hydroxy-5-carboxymuconate-6-semialdehyde | intracellular | - | - | -
MNXR21085_i | H(+) + 2-hydroxy-5-carboxymuconate-6-semialdehyde ⇌ 3,4-dihydroxybenzoate + dioxygen | intracellular | - | - | -
MNXR4893_i: superoxide:superoxide oxidoreductase | 2 H(+) + 2 superoxide ⇌ hydrogen peroxide + dioxygen | intracellular | 1.15.1.1 | MetaCyc_GIX7_4_MONOMER or MetaCyc_GIX7_261_MONOMER | -
MNXR22215_i | 2 Fe(2+) + 2 dioxygen ⇌ 2 Fe(3+) + 2 superoxide | intracellular | - | - | -
MNXR62621_i | H(+) + Fe(2+) + hydrogen peroxide ⇌ Fe(3+) + H2O + hydroxyl | intracellular | - | - | -
MNXR62372_i | H(+) + 8-oxo-dGTP ⇌ dGTP(3-) + hydroxyl | intracellular | - | - | -
MNXR62371_i | H(+) + 8-oxo-GTP ⇌ GTP + hydroxyl | intracellular | - | - | -
MNXR9564_i | H(+) + N(omega)-hydroxyarginine + CO(2) + succinate(2-) ⇌ 2-oxoglutarate + dioxygen + L-argininium(1+) | intracellular | 1.14.11.34 | - | -
RXN-13991 | a 7,8-dihydroxy-long-chain acyl-[acp]: + dioxygen + a reduced flavodoxin ⇌ 7-oxoheptanoyl-[acyl-carrier-protein]: + an n-alkanal + 2 H2O + an oxidized flavodoxin | intracellular | - | - | -
RXN-13836 | a 7-hydroxy-long-chain acyl-[acp]: + a reduced flavodoxin + dioxygen ⇌ a 7,8-dihydroxy-long-chain acyl-[acp]: + an oxidized flavodoxin + H2O | intracellular | - | - | -
RXN-13835 | acyl-[acyl-carrier protein] + a reduced flavodoxin + dioxygen ⇌ a 7-hydroxy-long-chain acyl-[acp]: + an oxidized flavodoxin + H2O | intracellular | - | - | -
MNXR57132_i | H(+) + CO(2) + reduced ferredoxin ⇌ oxidized ferredoxin + H2O + carbon monoxide | intracellular | 1.2.7.4 | - | -
MNXR61853_i | CoA + a [methyl-Co(III) corrinoid Fe-S protein] + carbon monoxide ⇌ acetyl-CoA(4-) + a [Co(I) corrinoid Fe-S protein] | intracellular | 2.3.1.169 | - | -
MNXR20546_i | 5-methyltetrahydrofolate(2-) + a [Co(I) corrinoid Fe-S protein] ⇌ (6S)-5,6,7,8-tetrahydrofolate + a [methyl-Co(III) corrinoid Fe-S protein] | intracellular | 2.1.1.258 | - | -
MNXR62026_i | (6S)-5,6,7,8-tetrahydrofolate + N-formylmethionyl-tRNA(fMet) ⇌ 10-formyltetrahydrofolate(2-) + L-methionyl-tRNA(fMet) | intracellular | 2.1.2.9 | MetaCyc_GIX7_1655_MONOMER | -
MNXR18591_i: R09093 | (6R)-5,10-methylenetetrahydrofolate + H2O ⇌ formaldehyde + (6S)-5,6,7,8-tetrahydrofolate | intracellular | - | - | -
MNXR4427_i: methanol:hydrogen-peroxide oxidoreductase | 2 H2O + formaldehyde ⇌ methanol + hydrogen peroxide | intracellular | 1.11.1.21, 1.11.1.6, 1.11.1.7 | APJL_1005 | -
MNXR38079_i: TDPFUCACTRANS-RXN.c | H(+) + CoA + dTDP-4-acetamido-4,6-dideoxy-D-galactose ⇌ dTDP-4-amino-4,6-dideoxy-D-galactose + acetyl-CoA(4-) | intracellular | 2.3.1.-, 2.3.1.210 | MetaCyc_GIX7_1612_MONOMER | -
MNXR63875_i | a biotinylated [BCCP dimer] + malonyl-CoA ⇌ a carboxylated-biotinylated [BCCP dimer] + acetyl-CoA(4-) | intracellular | 6.4.1.2 | MetaCyc_GIX7_620_MONOMER | -
MNXR19372_i | CoA + a ribosomal protein-N-acetyl-L-alanine ⇌ acetyl-CoA(4-) + a ribosomal protein-L-alanine | intracellular | 2.3.1.128 | MetaCyc_GIX7_2107_MONOMER | -
MNXR62028_i | CoA + 2-methylacetoacetyl-CoA(4-) ⇌ acetyl-CoA(4-) + propanoyl-CoA | intracellular | 2.3.1.9 | MetaCyc_GIX7_894_MONOMER | -
MNXR62625_i | CoA + β-ketovaleryl-CoA ⇌ acetyl-CoA(4-) + propanoyl-CoA | intracellular | 2.3.1.9 | MetaCyc_GIX7_894_MONOMER | -
MNXR61851_i | CoA + acetoacetyl-CoA ⇌ 2 acetyl-CoA(4-) | intracellular | 2.3.1.9 | MetaCyc_GIX7_894_MONOMER | -
MNXR22346_i | H2O + 3-[(3aS,4S,5R,7aS)-5-hydroxy-7a-methyl-1-oxo-octahydro-1H-inden-4-yl]-3-oxopropanoyl-CoA ⇌ H(+) + 3-[(3aS,4S,5R,7aS)-5-hydroxy-7a-methyl-1-oxo-octahydro-1H-indene-4-carboxylate + acetyl-CoA(4-) | intracellular | 3.1.2.- | - | -
MNXR37881_i | CO(2) + a 3-oxo-octanoyl-[acp] + holo-[acyl-carrier protein] ⇌ a malonyl-[acp] + a hexanoyl-[acp] | intracellular | 2.3.1.41 | - | -
MNXR22552_i | NADH(2-) + CO(2) + D-ribulose 5-phosphate(2-) ⇌ 6-phosphonatooxy-D-gluconate + NAD(+) | intracellular | 1.1.1.- | - | -
MNXR37188_i | H(+) + NADH(2-) + keto-D-fructuronate ⇌ D-mannonate + NAD(+) | intracellular | 1.1.1.57 | - | -
MNXR26379_i | 2 H(+) + NADH(2-) + urate ⇌ 9H-xanthine + H2O + NAD(+) | intracellular | 1.17.1.4 | - | -
MNXR24159_i | NADH(2-) + Ox-Hybrid-Cluster-Proteins ⇌ Red-Hybrid-Cluster-Proteins + NAD(+) | intracellular | 1.-.-.- | MetaCyc_GIX7_1609_MONOMER | -
MNXR22908_i | H(+) + NADH(2-) + 2-methylbutanal ⇌ 2-methylbutan-1-ol + NAD(+) | intracellular | 1.1.1.1 | MetaCyc_GIX7_1025_MONOMER or MetaCyc_GIX7_2054_MONOMER | -
RXN0-7024 | (-)-ureidoglycolate + NAD(+) ⇌ oxalurate + NADH(2-) + H(+) | intracellular | - | - | -
MNXR9877_i | 2 H(+) + AMP + NMNH ⇌ NADH(2-) + H2O | intracellular | 3.6.1.18, 3.6.1.22, 3.6.1.9 | MetaCyc_GIX7_92_MONOMER | -
MNXR22349_i | NADH(2-) + H2O ⇌ (6R)-6beta-hydroxy-1,4,5,6-tetrahydronicotinamide adenine dinucleotide | intracellular | - | - | -
MNXR8037_i: fluoroacetaldehyde:NAD+ oxidoreductase | H2O + fluoroacetaldehyde + NAD(+) ⇌ 2 H(+) + NADH(2-) + fluoroacetate | intracellular | 1.2.1.69 | - | -
MNXR61473_i | H(+) + NADH(2-) + a [lipoyl-carrier protein] N6-lipoyl-L-lysine ⇌ a [lipoyl-carrier protein] N6-dihydrolipoyl-L-lysine + NAD(+) | intracellular | 1.8.1.4 | MetaCyc_GIX7_770_MONOMER | -
MNXR22914_i | H(+) + NADH(2-) + 3-methylthiopropanal ⇌ 3-methylthiopropanol + NAD(+) | intracellular | 1.1.1.1 | MetaCyc_GIX7_1025_MONOMER or MetaCyc_GIX7_2054_MONOMER | -
MNXR22917_i | H(+) + NADH(2-) + a [2-oxoglutarate dehydrogenase E2 protein] N6-lipoyl-L-lysine ⇌ a [2-oxoglutarate dehydrogenase E2 protein] N6-dihydrolipoyl-L-lysine + NAD(+) | intracellular | 1.8.1.4 | MetaCyc_GIX7_482_MONOMER | -
MNXR22918_i | H(+) + NADH(2-) + an [apo BCAA dehydrogenase E2 protein] N6-lipoyl-L-lysine ⇌ an [apo BCAA dehydrogenase E2 protein] N6-dihydrolipoyl-L-lysine + NAD(+) | intracellular | 1.8.1.4 | - | -
MNXR22345_i | H(+) + NADH(2-) + 3-[(3aS,4S,5R,7aS)-5-hydroxy-7a-methyl-1-oxo-octahydro-1H-inden-4-yl]-3-oxopropanoyl-CoA ⇌ NAD(+) + 3-[(3aS,4S,5R,7aS)-5-hydroxy-7a-methyl-1-oxo-octahydro-1H-inden-4-yl]-3-hydroxypropanoyl-CoA | intracellular | 1.1.1.35 | - | -
MNXR22344_i | H2O + (2E)-3-[(3aS,4S,5R,7aS)-5-hydroxy-7a-methyl-1-oxo-octahydro-1H-inden-4-yl]prop-2-enoyl-CoA ⇌ 3-[(3aS,4S,5R,7aS)-5-hydroxy-7a-methyl-1-oxo-octahydro-1H-inden-4-yl]-3-hydroxypropanoyl-CoA | intracellular | 4.2.1.- | - | -
MNXR55548_i: Dihydrolipoamide:NAD+ oxidoreductase | H(+) + NADH(2-) + lipoamide ⇌ (R)-dihydrolipoamide + NAD(+) | intracellular | 1.8.1.4 | MetaCyc_GIX7_770_MONOMER | -
MNXR444_i | H2O + cis-aconitate(3-) ⇌ D-threo-isocitrate(3-) | intracellular | 4.2.1.3 | - | -
MNXR7114_i: aldehyde:NADP+ oxidoreductase | H2O + aldehyde + NADP(+) ⇌ 2 H(+) + NADPH + fatty acid anion | intracellular | 1.2.1.4, 1.2.1.5 | MetaCyc_GIX7_2111_MONOMER | -
MNXR6741_i: Acyl phosphate phosphohydrolase | H(+) + fatty acid anion + phosphate ⇌ acyl monophosphate + H2O | intracellular | 3.6.1.7 | MetaCyc_GIX7_148_MONOMER | -
RXN-14014 | (4S)-4-hydroxy-2,3,4,5-tetrahydro-(2S)-dipicolinate + NADPH + H(+) ⇌ (S)-2,3,4,5-tetrahydrodipicolinate(2-) + NADP(+) + H2O | intracellular | - | MetaCyc_GIX7_675_MONOMER | -
MNXR20718_i | an oxidized nitroaromatic compound + NADPH ⇌ a reduced nitroaromatic compound + NADP(+) | intracellular | 1.-.-.- | MetaCyc_GIX7_595_MONOMER or MetaCyc_GIX7_1214_MONOMER or MetaCyc_GIX7_1257_MONOMER | -
MNXR14636_i: primary_alcohol:NADP+ oxidoreductase | H(+) + aldehyde + NADPH ⇌ NADP(+) + a primary alcohol | intracellular | 1.1.1.2, 1.1.1.71 | MetaCyc_GIX7_1025_MONOMER or MetaCyc_GIX7_2054_MONOMER | -
MNXR57437_i | A + alkyl hydroperoxide ⇌ 2 a primary alcohol | intracellular | 1.11.2.3 | MetaCyc_GIX7_659_MONOMER | -
MNXR61891_i | acceptor beta-D-glucuronoside + H2O ⇌ a primary alcohol + D-glucuronate | intracellular | 3.2.1.31 | MetaCyc_GIX7_1011_MONOMER | -
MNXR37387_i | a primary alcohol + 2 an oxidized cytochrome c550 ⇌ aldehyde + 2 a reduced cytochrome c550 | intracellular | 1.1.2.8 | MetaCyc_GIX7_1025_MONOMER or MetaCyc_GIX7_2054_MONOMER | -
MNXR37389_i: alcohol:azurin oxidoreductase | a primary alcohol + an oxidized azurin ⇌ aldehyde + a reduced azurin | intracellular | 1.1.9.1 | MetaCyc_GIX7_1025_MONOMER or MetaCyc_GIX7_2054_MONOMER | -
MNXR37386_i | 2 an oxidized cytochrome cL + a primary alcohol ⇌ 2 a reduced cytochrome cL + aldehyde | intracellular | 1.1.2.7 | MetaCyc_GIX7_1025_MONOMER or MetaCyc_GIX7_2054_MONOMER | -
MNXR63926_i | thioredoxin + alkyl hydroperoxide ⇌ thioredoxin disulfide + H2O + a primary alcohol | intracellular | 1.11.1.15 | MetaCyc_GIX7_851_MONOMER or MetaCyc_GIX7_1534_MONOMER | -
MNXR56440_i: phosphate-monoester phosphohydrolase | a primary alcohol + phosphate ⇌ phosphate monoester (0) + H2O | intracellular | 3.1.3.1, 3.1.3.2 | MetaCyc_GIX7_740_MONOMER | -
MNXR15807_i: O3-acetyl-L-serine:thiosulfate 2-amino-2-carboxyethyltransferase (reducing, L-cysteine-forming) | H(+) + thioredoxin + trioxidosulfanidosulfate(1-) + O-acetyl-L-serine zwitterion ⇌ thioredoxin disulfide + acetate + L-cysteine zwitterion + HSO(3)(-) | intracellular | 2.5.1.47, 2.5.1.49, 4.2.99.8 | APJL_0254 or APJL_0699 | -
MNXR15376_i: O3-Acetyl-L-serine acetate-lyase (adding hydrogen sulfide) | 2 H(+) + acetate + L-selenocysteine zwitterion ⇌ H(+) + O-acetyl-L-serine zwitterion + hydrogen selenide | intracellular | 2.5.1.47 | MetaCyc_GIX7_258_MONOMER or MetaCyc_GIX7_1624_MONOMER | -
MNXR62703_i | H(+) + NADPH + glutathioselenol(1-) ⇌ NADP(+) + glutathione + hydrogen selenide | intracellular | - | - | -
MNXR62701_i | H(+) + NADPH + selenodiglutathione(2-) ⇌ H(+) + NADP(+) + glutathione + glutathioselenol(1-) | intracellular | - | - | -
MNXR59599_i: S-(2-Hydroxyacyl)glutathione hydrolase | H2O + S-(2-hydroxyacyl)glutathione ⇌ glutathione + 2-hydroxy carboxylate | intracellular | 3.1.2.6 | MetaCyc_GIX7_128_MONOMER or MetaCyc_GIX7_440_MONOMER | -
MNXR15065_i: R02508 | H(+) + succinate(2-) + cystathionine ⇌ L-cysteine zwitterion + O-succinyl-L-homoserinate(1-) | intracellular | 2.5.1.48 | APJL_0679 | -
MNXR21031_i | (5-hydroxyindol-3-yl)acetaldehyde + L-cysteine zwitterion ⇌ 5-hydroxyindole thiazolidine carboxylate + H2O | intracellular | - | - | -
MNXR20243_i | O-phosphonato-L-homoserine(2-) + L-cysteine zwitterion ⇌ L-cystathionine dizwitterion + phosphate | intracellular | 2.5.1.- | MetaCyc_GIX7_674_MONOMER | -
MNXR61980_i | CoA + O-succinyl-L-homoserinate(1-) ⇌ L-homoserine zwitterion + succinyl-CoA | intracellular | 2.3.1.46 | - | -
MNXR64196_i | H2O + (S)-2,3,4,5-tetrahydrodipicolinate(2-) + succinyl-CoA ⇌ CoA + L-2-succinylamino-6-oxoheptanedioate(3-) | intracellular | 2.3.1.117 | MetaCyc_GIX7_1955_MONOMER | -
MNXR64155_i | acetoacetate + succinyl-CoA ⇌ succinate(2-) + acetoacetyl-CoA | intracellular | 2.8.3.5 | - | -
MNXR64187_i | ADP + phosphate + succinyl-CoA ⇌ CoA + succinate(2-) + ATP | intracellular | 6.2.1.5 | MetaCyc_GIX7_478_MONOMER or MetaCyc_GIX7_479_MONOMER | -
MNXR64188_i | H(+) + CoA + succinate(2-) + GTP ⇌ GDP(2-) + phosphate + succinyl-CoA | intracellular | 6.2.1.4 | MetaCyc_GIX7_478_MONOMER or MetaCyc_GIX7_479_MONOMER | -
MNXR55552_i | H(+) + guanosine 3',5'-bis(diphosphate) + AMP ⇌ ATP + GDP(2-) | intracellular | 2.7.6.5 | MetaCyc_GIX7_1907_MONOMER | -
MNXR63988_i | H2O + dGDP + an oxidized NrdH glutaredoxin-like protein ⇌ GDP(2-) + a reduced NrdH glutaredoxin-like protein | intracellular | 1.17.4.- | - | -
MNXR63987_i | H2O + dADP + an oxidized NrdH glutaredoxin-like protein ⇌ ADP + a reduced NrdH glutaredoxin-like protein | intracellular | 1.17.4.- | - | -
MNXR62119_i | CDP + an oxidized NrdH glutaredoxin-like protein ⇌ H2O + dCDP + a reduced NrdH glutaredoxin-like protein | intracellular | 1.17.4.- | - | -
MNXR63986_i | UDP + a reduced NrdH glutaredoxin-like protein ⇌ H2O + dUDP + an oxidized NrdH glutaredoxin-like protein | intracellular | 1.17.4.- | - | -
MNXR55661_i: Itaconate:CoA ligase (GDP-forming) | H(+) + CoA + itaconate(2-) + GTP ⇌ itaconyl-CoA(5-) + GDP(2-) + phosphate | intracellular | 6.2.1.4 | MetaCyc_GIX7_478_MONOMER or MetaCyc_GIX7_479_MONOMER | -
MNXR23192_i | H(+) + HSO(3)(-) ⇌ HSO(3)(-) | intracellular | - | - | -
MNXR64198_i | thioredoxin ⇌ thioredoxin disulfide + 2 e(-) | intracellular | - | - | -
MNXR7457_i: 2'-Deoxyribonucleoside diphosphate:oxidized-thioredoxin 2'-oxidoreductase | thioredoxin + ribonucleoside diphosphate ⇌ thioredoxin disulfide + H2O + 2'-deoxyribonucleoside diphosphate | intracellular | 1.17.4.1 | MetaCyc_GIX7_152_MONOMER or MetaCyc_GIX7_153_MONOMER or MetaCyc_GIX7_1006_MONOMER or MetaCyc_GIX7_1007_MONOMER | -
MNXR61965_i | keto-D-fructuronate ⇌ D-glucuronate | intracellular | 5.3.1.12 | MetaCyc_GIX7_1034_MONOMER | -
MNXR63914_i | alpha-lactose ⇌ beta-(1->6)-galactobiose | intracellular | 3.2.1.- | MetaCyc_GIX7_1011_MONOMER | -
MNXR63932_i | H(+) + a 1,2-diacylglycerol-3-phosphate + CTP(3-) ⇌ diphosphate(3-) + a CDP-2,3,4-saturated-diacylglycerol | intracellular | 2.7.7.41 | MetaCyc_GIX7_438_MONOMER | -
RXN66-480 | phytenate: C20H37O2 + ATP + CoA ⇌ phytenoyl-CoA: C41H68N7O17P3S + AMP + diphosphate(3-) | intracellular | - | MetaCyc_GIX7_421_MONOMER or MetaCyc_GIX7_1464_MONOMER | -
MNXR20434_i | ATP + a glutamine synthase ⇌ diphosphate(3-) + adenylyl-glutamine synthase | intracellular | 2.7.7.42 | MetaCyc_GIX7_985_MONOMER | -
MNXR2041_i | diphosphate(3-) + AMP + octanoyl-CoA(4-) ⇌ CoA + ATP + octanoate | intracellular | 6.2.1.2, 6.2.1.3 | MetaCyc_GIX7_421_MONOMER or MetaCyc_GIX7_1464_MONOMER | -
MNXR57146_i: CTP:N-acylneuraminate cytidylyltransferase | diphosphate(3-) + CMP-N-acyl-beta-neuraminate ⇌ N-acylneuraminate + CTP(3-) | intracellular | 2.7.7.43 | MetaCyc_GIX7_1829_MONOMER | -
MNXR9881_i | 2 H2O + CTP(3-) ⇌ H(+) + 2 H(+) + CMP + 2 phosphate | intracellular | 3.6.1.5 | - | -
MNXR24844_i | ATP + a tRNA precursor + 2 CTP(3-) ⇌ 3 diphosphate(3-) + a tRNA containing a 3' CCA end | intracellular | 2.7.7.72 | MetaCyc_GIX7_924_MONOMER | -
MNXR1994_i | caprate + CoA + ATP ⇌ diphosphate(3-) + AMP + decanoyl-CoA | intracellular | 6.2.1.3 | MetaCyc_GIX7_421_MONOMER or MetaCyc_GIX7_1464_MONOMER | -
MNXR2010_i | diphosphate(3-) + AMP + oleoyl-CoA(4-) ⇌ CoA + ATP + oleate | intracellular | 6.2.1.3 | MetaCyc_GIX7_421_MONOMER or MetaCyc_GIX7_1464_MONOMER | -
MNXR22988_i | diphosphate(3-) + AMP + acyl-CoA ⇌ CoA + ATP + oleate | intracellular | 6.2.1.3 | MetaCyc_GIX7_421_MONOMER or MetaCyc_GIX7_1464_MONOMER | -
MNXR62135_i | selenophosphate + O-phospho-L-seryl-tRNA(Sec) ⇌ diphosphate(3-) + H2O + L-selenocysteinyl-tRNA(Sec) | intracellular | 2.9.1.2 | MetaCyc_GIX7_1624_MONOMER | -
MNXR62726_i | diphosphate(3-) + AMP + eicosapentaenoyl-CoA ⇌ CoA + all-cis-5,8,11,14,17-icosapentaenoate + ATP | intracellular | 6.2.1.3 | MetaCyc_GIX7_421_MONOMER or MetaCyc_GIX7_1464_MONOMER | -
MNXR63945_i | H(+) + diphosphate(3-) + GTP ⇌ H(+) + guanosine 3'-diphosphate 5'-triphosphate + H2O | intracellular | 3.1.7.2 | MetaCyc_GIX7_1907_MONOMER | -
MNXR62071_i | ATP + messenger RNA ⇌ diphosphate(3-) + messenger RNA | intracellular | 2.7.7.19 | MetaCyc_GIX7_181_MONOMER | -
MNXR62670_i | 2 H(+) + 3-oxocholest-4-en-26-oate + CoA + ATP ⇌ diphosphate(3-) + AMP + 3-oxocholest-4-en-26-oyl-CoA | intracellular | 6.2.1.3 | MetaCyc_GIX7_421_MONOMER or MetaCyc_GIX7_1464_MONOMER | -
MNXR20784_i | H(+) + canavaninosuccinate + diphosphate(3-) + AMP ⇌ O-ureidohomoserine + ATP + L-aspartate(1-) | intracellular | 6.3.4.5 | MetaCyc_GIX7_447_MONOMER | -
MNXR23556_i | carbamoyl phosphate(2-) + L-canaline ⇌ O-ureidohomoserine + phosphate | intracellular | 2.1.3.- | MetaCyc_GIX7_1338_MONOMER | -
MNXR55347_i | diphosphate(3-) + AMP + α-linolenoyl-CoA ⇌ CoA + ATP + alpha-linolenate | intracellular | 6.2.1.3 | MetaCyc_GIX7_421_MONOMER or MetaCyc_GIX7_1464_MONOMER | -
MNXR22341_i | diphosphate(3-) + AMP + 3-[(3aS,4S,7aS)-7a-methyl-1,5-dioxo-octahydro-1H-inden-4-yl]propanoyl-CoA ⇌ CoA + ATP + 9,17-dioxo-1,2,3,4,10,19-hexanorandrostan-5-oate | intracellular | 6.2.1.3 | MetaCyc_GIX7_421_MONOMER or MetaCyc_GIX7_1464_MONOMER | -
MNXR55232_i | 2-Amino-4-hydroxy-6-hydroxymethyl-7,8-dihydropteridine diphosphate + 4-(β-D-ribofuranosyl)aminobenzene-5'-phosphate ⇌ 2 H(+) + diphosphate(3-) + 7,8-H2pterin-6-yl-methyl-4-(β-D-ribofuranosyl)aminobenzene 5'-phosphate | intracellular | - | MetaCyc_GIX7_1971_MONOMER | -
MNXR63935_i | Dimethylallyl diphosphate + polynucleotide ⇌ diphosphate(3-) + a tRNA containing N6-dimethylallyladenosine | intracellular | 2.5.1.75 | MetaCyc_GIX7_2055_MONOMER | -
MNXR64146_i | diphosphate(3-) + AMP + a (R)-2-hydroxy straight chain 2,3,4-saturated fatty acyl CoA ⇌ CoA + ATP + a (R)-2-hydroxy straight chain 2,3,4-saturated fatty acid | intracellular | 6.2.1.- | - | -
MNXR64141_i | diphosphate(3-) + AMP + a 3-methyl-branched 2,3,4-saturated fatty acyl-CoA ⇌ CoA + ATP + a 3-methyl-branched 2,3,4-saturated fatty acid | intracellular | 6.2.1.- | MetaCyc_GIX7_421_MONOMER or MetaCyc_GIX7_1464_MONOMER | -
MNXR2015_i | diphosphate(3-) + AMP + linoleoyl-CoA(4-) ⇌ CoA + linoleate + ATP | intracellular | 6.2.1.3 | MetaCyc_GIX7_421_MONOMER or MetaCyc_GIX7_1464_MONOMER | -
MNXR24126_i | diphosphate(3-) + AMP + a tRNA 2-thiouridine34 + a [TusE sulfur carrier protein]-L-cysteine ⇌ a tRNA uridine34 + a [TusE sulfur carrier protein]-S-sulfanylcysteine + ATP | intracellular | - | MetaCyc_GIX7_163_MONOMER | -
RXN66-483 | a 2-methyl branched 2,3,4-saturated fatty acid: + CoA + ATP ⇌ a 2-methyl branched 2,3,4-saturated fatty acyl-CoA: + diphosphate(3-) + AMP | intracellular | - | MetaCyc_GIX7_421_MONOMER or MetaCyc_GIX7_1464_MONOMER | -
MNXR59141_i: Deoxynucleoside triphosphate:DNA deoxynucleotidyltransferase | 2'-deoxyribonucleoside triphosphate + DNA ⇌ diphosphate(3-) + DNA | intracellular | 2.7.7.31, 2.7.7.49, 2.7.7.7 | MetaCyc_GIX7_2_MONOMER or MetaCyc_GIX7_280_MONOMER or MetaCyc_GIX7_500_MONOMER or MetaCyc_GIX7_881_MONOMER or MetaCyc_GIX7_1054_MONOMER or MetaCyc_GIX7_1116_MONOMER or MetaCyc_GIX7_1301_MONOMER or MetaCyc_GIX7_1551_MONOMER or MetaCyc_GIX7_1895_MONOMER | -
MNXR36846_i | DNA ⇌ DNA + a nucleoside monophosphate | intracellular | 3.1.11.2 | MetaCyc_GIX7_994_MONOMER | -
RXN0-7023 | RNase R degradation substrate RNA: + H2O ⇌ a nucleoside monophosphate + a diribonucleotide: | intracellular | - | MetaCyc_GIX7_1522_MONOMER | -
MNXR61639_i | H2O + oligonucleotide ⇌ a nucleoside monophosphate | intracellular | 3.1.13.3 | MetaCyc_GIX7_1149_MONOMER | -
MNXR36394_i: 5'-ribonucleotide phosphohydrolase | H2O + a nucleoside monophosphate ⇌ ribonucleoside + phosphate | intracellular | 3.1.3.31, 3.1.3.5 | MetaCyc_GIX7_765_MONOMER | -
MNXR56444_i: 3'-Ribonucleotide phosphohydrolase | H2O + nucleoside 3'-phosphate ⇌ ribonucleoside + phosphate | intracellular | 3.1.3.31, 3.1.3.6 | MetaCyc_GIX7_632_MONOMER | -
MNXR48454_i: Nucleotide phosphohydrolase | H2O + a nucleotide ⇌ ribonucleoside + phosphate | intracellular | 3.1.3.31 | MetaCyc_GIX7_137_MONOMER | -
MNXR36848_i | a nucleoside monophosphate ⇌ RNase II degradation substrate mRNA | intracellular | 3.1.13.1 | MetaCyc_GIX7_187_MONOMER or MetaCyc_GIX7_752_MONOMER or MetaCyc_GIX7_810_MONOMER or MetaCyc_GIX7_1280_MONOMER | -
MNXR61655_i | H2O + a RNA-DNA hybrid ⇌ DNA + a nucleoside monophosphate | intracellular | 3.1.26.4 | MetaCyc_GIX7_134_MONOMER or MetaCyc_GIX7_448_MONOMER | -
MNXR37998_i | a tRNA precursor with a 5' extension and a long 3' trailer ⇌ a tRNA precursor with a 5' extension and a short 3' extension + a nucleoside monophosphate | intracellular | 3.1.13.1 | MetaCyc_GIX7_187_MONOMER or MetaCyc_GIX7_752_MONOMER or MetaCyc_GIX7_810_MONOMER or MetaCyc_GIX7_1280_MONOMER | -
MNXR24313_i | a polycistronic tRNA precursor ⇌ a tRNA precursor with a 5' extension and a short 3' extension + a polycistronic tRNA precursor | intracellular | 3.1.26.12 | MetaCyc_GIX7_187_MONOMER or MetaCyc_GIX7_810_MONOMER or MetaCyc_GIX7_1280_MONOMER or MetaCyc_GIX7_1487_MONOMER | -
MNXR37999_i | ribonucleoside diphosphate + a tRNA precursor with a 5' extension ⇌ a tRNA precursor with a 5' extension and a short 3' extension + phosphate | intracellular | 2.7.7.56 | MetaCyc_GIX7_55_MONOMER or MetaCyc_GIX7_924_MONOMER | -
MNXR19665_i | a tRNA precursor with a 5' extension and a short 3' extension ⇌ a single-stranded RNA + a tRNA precursor with a short 3' extension | intracellular | 3.1.26.5 | MetaCyc_GIX7_187_MONOMER or MetaCyc_GIX7_810_MONOMER or MetaCyc_GIX7_1280_MONOMER or MetaCyc_GIX7_2035_MONOMER | -
MNXR24321_i | RNase E mRNA processing substrate ⇌ RNase E processing product mRNA + a single-stranded RNA | intracellular | 3.1.26.12 | MetaCyc_GIX7_187_MONOMER or MetaCyc_GIX7_810_MONOMER or MetaCyc_GIX7_1280_MONOMER or MetaCyc_GIX7_1487_MONOMER | -
MNXR24322_i | 5S rRNA + 2 a single-stranded RNA ⇌ 9S rRNA | intracellular | 3.1.26.12 | MetaCyc_GIX7_187_MONOMER or MetaCyc_GIX7_810_MONOMER or MetaCyc_GIX7_1280_MONOMER or MetaCyc_GIX7_1487_MONOMER | -
MNXR24323_i | RNase G degradation substrate mRNA ⇌ 2 a single-stranded RNA | intracellular | 3.1.26.12 | MetaCyc_GIX7_187_MONOMER or MetaCyc_GIX7_810_MONOMER or MetaCyc_GIX7_1280_MONOMER or MetaCyc_GIX7_1487_MONOMER | -
MNXR19663_i | RNase III mRNA processing substrate ⇌ RNase III processing product mRNA + 2 a single-stranded RNA | intracellular | 3.1.26.3 | MetaCyc_GIX7_187_MONOMER or MetaCyc_GIX7_533_MONOMER or MetaCyc_GIX7_810_MONOMER or MetaCyc_GIX7_1280_MONOMER | -
MNXR24308_i | a tRNA precursor with a 5' extension ⇌ a single-stranded RNA + an uncharged tRNA | intracellular | 3.1.26.5 | MetaCyc_GIX7_187_MONOMER or MetaCyc_GIX7_810_MONOMER or MetaCyc_GIX7_1280_MONOMER or MetaCyc_GIX7_2035_MONOMER | -
MNXR19661_i | RNase E degradation substrate mRNA ⇌ a single-stranded RNA | intracellular | 3.1.26.12 | MetaCyc_GIX7_187_MONOMER or MetaCyc_GIX7_810_MONOMER or MetaCyc_GIX7_1280_MONOMER or MetaCyc_GIX7_1487_MONOMER | -
MNXR38000_i | ribonucleoside diphosphate + an uncharged tRNA ⇌ a tRNA precursor with a short 3' extension + phosphate | intracellular | 2.7.7.56 | MetaCyc_GIX7_55_MONOMER or MetaCyc_GIX7_924_MONOMER | -
MNXR38002_i | a tRNA precursor with a short 3' extension ⇌ an uncharged tRNA + a nucleoside monophosphate | intracellular | 3.1.13.5 | MetaCyc_GIX7_605_MONOMER | -